SRR9274669.asm1 (Gibbons-Lab/2021_microbiome_course_data): Nitrogen metabolism
Organism: an organism or community that the file does not name
14 reactions and 11 genes.
The model file names no subsystems; reactions are grouped by the subsystem or pathway that their identifiers have in BiGG, VMH, KEGG or MetaCyc, so a group may be only a fragment of its pathway.

1. Agmatine deaminase (AGMDA), EC 3.5.3.12
   Agmatine + H2O => N-Carbamoylputrescine + Ammonium  (cytosol)
   Genes: k141_34_2

2. N-carbamoylputrescine amidohydrolase (CBPAH)
   N-Carbamoylputrescine + 2 H2O + H+ => Bicarbonate + Ammonium + Putrescine  (cytosol)
   Genes: k141_34_1

3. Allantoinase (ALLTN), EC 3.5.2.5
   Allantoin + H2O => Allantoate + H+  (cytosol)
   Genes: k141_3_1 or k141_92_4

4. Glycine cleavage system, cytosol (GLYCL_2), EC 1.4.4.2, 1.8.1.4, 2.1.2.10
   CO2 + 5,10-Methylenetetrahydrofolate + NADH + Ammonium => Glycine + NAD+ + 5,6,7,8-Tetrahydrofolate  (cytosol)
   Genes: k141_15_3

5. NADH:flavorubredoxin oxidoreductase (NHFRBO), EC 1.7.1.14
   H+ + NADH + 2 Nitric oxide => H2O + Nitrous oxide + NAD+  (cytosol)
   Genes: k141_180_4

6. Nitrous oxide reductase (nadh) (N2OR), EC 1.7.99.6
   H+ + Nitrous oxide + NADH => H2O + Nitrogen + NAD+  (cytosol)
   Genes: k141_190_40

7. Nitrite Reductase (NADPH) (NTRIR2y), EC 1.7.1.4
   5 H+ + 3 NADPH + Nitrite => 2 H2O + 3 NADP+ + Ammonium  (cytosol)
   Genes: k141_37_16

8. Nitrite Reductase (Ubiquinole-8, periplasm) (NTRIR3pp)
   2 H+ [periplasm] + Nitrite [periplasm] + 3 Ubiquinol-8 [cytosol] => 2 H2O [periplasm] + Ammonium [periplasm] + 3 Ubiquinone-8 [cytosol]
   Genes: k141_188_5

9. Nitrite Reductase (Menaquinole-8, periplasm) (NTRIR4pp)
   2 H+ [periplasm] + 3 Menaquinol 8 [cytosol] + Nitrite [periplasm] => 2 H2O [periplasm] + 3 Menaquinone 8 [cytosol] + Ammonium [periplasm]
   Genes: k141_188_5

10. Nitrite reductase (NADH) (NTRIRx)
   4 H+ + 3 NADH + Nitrite => H2O + 3 NAD+ + Ammonium hydroxide  (cytosol)
   Genes: k141_37_16

11. Nitrite reductase (NADPH) (NTRIRy), EC 1.7.1.4
   4 H+ + 3 NADPH + Nitrite => H2O + 3 NADP+ + Ammonium hydroxide  (cytosol)
   Genes: k141_37_16

12. Ureidoglycolate hydrolase (UGLYCH), EC 3.5.1.116, 3.5.3.19
   H2O + 2 H+ + (-)-Ureidoglycolate => CO2 + Glyoxylate + 2 Ammonium  (cytosol)

13. Glutamate dehydrogenase (NAD) (GDH1), EC 1.4.1.2, 1.4.1.3, 1.4.1.4
   L-Glutamate + H2O + NAD+ <=> 2-Oxoglutarate + 2 H+ + NADH + Ammonia  (cytosol)
   Genes: k141_100_6

14. L-glutamate ferredoxin oxidoreductase (GLMS_syn), EC 1.4.7.1
   2-Oxoglutarate + 2 Reduced ferredoxin + L-Glutamine + 2 H+ => 2 Oxidized ferredoxin + 2 L-Glutamate  (cytosol)
   Genes: k141_28_16

Genes: k141_34_2, k141_3_1, k141_92_4, k141_34_1, k141_100_6, k141_28_16, k141_15_3, k141_190_40, k141_180_4, k141_37_16, k141_188_5